Organism: Homo sapiens
Category: Metabolic

## Steps
1. NADH + Dihydroxyacetone phosphate + Hydrogen Ion => NAD + Glycerol 3-phosphate; catalysed by Glycerol-3-phosphate dehydrogenase [NAD(+)], cytoplasmic (GPD1)
2. Isoeicosanoyl-CoA + Glycerol 3-phosphate => Coenzyme A + LPA(i-20:0/0:0); catalysed by Glycerol-3-phosphate acyltransferase 1, mitochondrial (GPAM)
3. Anteisoheptadecanoyl-CoA + LPA(i-20:0/0:0) => Coenzyme A + PA(i-20:0/a-17:0); catalysed by 1-acyl-sn-glycerol-3-phosphate acyltransferase alpha (AGPAT1)
4. Water + PA(i-20:0/a-17:0) => DG(i-20:0/a-17:0/0:0) + Phosphate; catalysed by Phosphatidate phosphatase LPIN1 (LPIN1)
5. DG(i-20:0/a-17:0/0:0) + Isoheneicosanoyl-CoA => Coenzyme A + TG(i-20:0/a-17:0/i-21:0); catalysed by Diacylglycerol O-acyltransferase 1 (DGAT1)

## Linked pathways
Glycolysis via Dihydroxyacetone phosphate

## Proteins
Glycerol-3-phosphate acyltransferase 1, mitochondrial (GPAM, Q9HCL2); Glycerol-3-phosphate dehydrogenase [NAD(+)], cytoplasmic (GPD1, P21695); 1-acyl-sn-glycerol-3-phosphate acyltransferase alpha (AGPAT1, Q99943); Diacylglycerol O-acyltransferase 1 (DGAT1, O75907); Phosphatidate phosphatase LPIN1 (LPIN1, Q14693)

## Metabolites
Anteisoheptadecanoyl-CoA; Coenzyme A; DG(i-20:0/a-17:0/0:0); Dihydroxyacetone phosphate; Glycerol 3-phosphate; Hydrogen Ion; Isoeicosanoyl-CoA; Isoheneicosanoyl-CoA; LPA(i-20:0/0:0); NAD; NADH; PA(i-20:0/a-17:0); Phosphate; TG(i-20:0/a-17:0/i-21:0); Water

## Summary
A triglyceride (TG, triacylglycerol, TAG, or triacylglyceride) is an ester derived from glycerol and three fatty acids. Triglycerides are the main constituents of body fat in humans and other animals, as well as vegetable fat. They are also present in the blood to enable the bidirectional transference of adipose fat and blood glucose from the liver, and are a major component of human skin oils. (Wikipedia) De novo biosynthesis of triglycerides is also known as the phosphatidic acid pathway, and it is mainly associated with the liver and adipose tissue. All membrane-localized enzymes are coloured dark green in the image. First, dihydroxyacetone phosphate (or glycerone phosphate) from glycolysis is used by the cytosolic enzyme glycerol-3-phosphate dehydrogenase [NAD(+)] to synthesize sn-glycerol 3-phosphate. Second, the mitochondrial outer membrane enzyme glycerol-3-phosphate acyltransferase esterifies an acyl-group to the sn-1 position of sn-glycerol 3-phosphate to form 1-acyl-sn-glycerol 3-phosphate (lysophosphatidic acid or LPA). The next three steps are localized to the endoplasmic reticulum membrane. The enzyme 1-acyl-sn-glycerol-3-phosphate acyltransferase converts LPA into phosphatidic acid (1,2-diacyl-sn-glycerol 3-phosphate) by esterifying an acyl-group to the sn-2 position of the glycerol backbone. Next, magnesium-dependent phosphatidate phosphatase catalyzes the conversion of phosphatidic acid into diacylglycerol. Last, the enzyme diacylglycerol O-acyltransferase synthesizes triacylglycerol from diacylglycerol and a fatty acyl-CoA.

## References
PMID 18238778, PMID 21873652, PMID 16214399, PMID 8944226, PMID 24549054, PMID 7772607, PMID 14702039, PMID 17974005

Pathway: De Novo Triacylglycerol Biosynthesis TG(i-20:0/a-17:0/i-21:0) (SMP0040298, PW041202)